# Glutathione metabolism - Rhodothermus marinus SG0.5JP17-172
KEGG pathway rmg00480
Organism: Rhodothermus marinus SG0.5JP17-172 (Prokaryotes > Bacteria > Rhodothermota > Rhodothermus)
Projected from a reference pathway through KEGG orthologs, so not all of it need apply to this organism.
Class: Metabolism > Metabolism of other amino acids

[Reactions]
Glutathione => Cys-Gly + L-Glutamate. Glutathione + H2O <=> Cys-Gly + L-Glutamate (R00494, EC 3.4.19.13). Catalysed by gamma-glutamyltranspeptidase / glutathione hydrolase: Rhom172_0764, Rhom172_2557.
Cys-Gly => Glycine + L-Cysteine. Cys-Gly + H2O <=> L-Cysteine + Glycine (R00899, EC 3.4.11.1). Catalysed by leucyl aminopeptidase: Rhom172_1074.
Glutathione + L-Amino acid => (5-L-Glutamyl)-L-amino acid + Cys-Gly. Glutathione + L-Amino acid <=> Cys-Gly + (5-L-Glutamyl)-L-amino acid (R01262, EC 2.3.2.2). Catalysed by gamma-glutamyltranspeptidase / glutathione hydrolase: Rhom172_0764, Rhom172_2557.
R-S-Glutathione => R-S-Cysteinylglycine + L-Glutamate. R-S-Glutathione + H2O <=> R-S-Cysteinylglycine + L-Glutamate (R03916, EC 2.3.2.2). Catalysed by gamma-glutamyltranspeptidase / glutathione hydrolase: Rhom172_0764, Rhom172_2557.
R-S-Cysteinylglycine => S-Substituted L-cysteine + Glycine. R-S-Cysteinylglycine + H2O <=> S-Substituted L-cysteine + Glycine (R04951, EC 3.4.11.1). Catalysed by leucyl aminopeptidase: Rhom172_1074.
NADP+ => NADPH. Isocitrate + NADP+ <=> 2-Oxoglutarate + CO2 + NADPH + H+ (R00267, EC 1.1.1.42). Catalysed by isocitrate dehydrogenase: Rhom172_0684, Rhom172_1456.
NADP+ => NADPH. 6-Phospho-D-gluconate + NADP+ <=> D-Ribulose 5-phosphate + CO2 + NADPH + H+ (R01528, EC 1.1.1.44). Catalysed by 6-phosphogluconate dehydrogenase: Rhom172_2299.
NADP+ => NADPH. beta-D-Glucose 6-phosphate + NADP+ <=> D-Glucono-1,5-lactone 6-phosphate + NADPH + H+ (R02736, EC 1.1.1.363, 1.1.1.49). Catalysed by glucose-6-phosphate 1-dehydrogenase: Rhom172_2297.
Putrescine => Spermidine. S-Adenosylmethioninamine + Putrescine <=> 5'-Methylthioadenosine + Spermidine (R01920, EC 2.5.1.16). Catalysed by spermidine synthase: Rhom172_0705, Rhom172_2351.
Cadaverine => Aminopropylcadaverine. S-Adenosylmethioninamine + Cadaverine <=> 5'-Methylthioadenosine + Aminopropylcadaverine (R08359, EC 2.5.1.16). Catalysed by spermidine synthase: Rhom172_0705, Rhom172_2351.
